Cardiolipin Biosynthesis CL(15:0/18:0/i-19:0/i-20:0) (SMP0221875)

Organism: Homo sapiens
Category: Metabolite Pathway / Metabolic

Summary
Cardiolipin (CL) is an important component of the inner mitochondrial membrane where it constitutes about 20% of the total lipid composition. It is essential for the optimal function of numerous enzymes that are involved in mitochondrial energy metabolism (Wikipedia). Cardiolipin biosynthesis occurs mainly in the mitochondria, but there also exists an alternative synthesis route for CDP-diacylglycerol that takes place in the endoplasmic reticulum. This second route may supplement this pathway. All membrane-localized enzymes are coloured dark green in the image. First, dihydroxyacetone phosphate (or glycerone phosphate) from glycolysis is used by the cytosolic enzyme glycerol-3-phosphate dehydrogenase [NAD(+)] to synthesize sn-glycerol 3-phosphate. Second, the mitochondrial outer membrane enzyme glycerol-3-phosphate acyltransferase esterifies an acyl-group to the sn-1 position of sn-glycerol 3-phosphate to form 1-acyl-sn-glycerol 3-phosphate (lysophosphatidic acid or LPA). Third, the enzyme 1-acyl-sn-glycerol-3-phosphate acyltransferase converts LPA into phosphatidic acid (PA or 1,2-diacyl-sn-glycerol 3-phosphate) by esterifying an acyl-group to the sn-2 position of the glycerol backbone. PA is then transferred to the inner mitochondrial membrane to continue cardiolipin synthesis. Fourth, magnesium-dependent phosphatidate cytidylyltransferase catalyzes the conversion of PA into CDP-diacylglycerol. Fifth, CDP-diacylglycerol--glycerol-3-phosphate 3-phosphatidyltransferase synthesizes phosphatidylglycerophosphate (PGP). Sixth, phosphatidylglycerophosphatase and protein-tyrosine phosphatase dephosphorylates PGP to form phosphatidylglycerol (PG). Last, cardiolipin synthase catalyzes the synthesis of cardiolipin by transferring a phosphatidyl group from a second CDP-diacylglycerol to PG. It requires a divalent metal cation cofactor.

Reactions among these elements
1. Dihydroxyacetone phosphate + NADH => Glycerol 3-phosphate + NAD; catalysed by Glycerol-3-phosphate dehydrogenase [NAD(+)], cytoplasmic (GPD1)
2. CDP-DG(15:0/15:0) + Glycerol 3-phosphate => PGP(15:0/15:0) + Cytidine monophosphate; catalysed by CDP-diacylglycerol--glycerol-3-phosphate 3-phosphatidyltransferase, mitochondrial

Proteins
Glycerol-3-phosphate dehydrogenase [NAD(+)], cytoplasmic (GPD1, P21695); 1-Acyl-sn-glycerol-3-phosphate acyltransferase epsilon (AGPAT5, Q9NUQ2); Phosphatidate cytidylyltransferase 2 (CDS2, O95674); CDP-diacylglycerol--glycerol-3-phosphate 3-phosphatidyltransferase, mitochondrial (PGS1, Q32NB8); Phosphatidylglycerophosphatase and protein-tyrosine phosphatase 1 (PTPMT1, Q8WUK0); Cardiolipin synthase (CRLS1, Q9UJA2)

Metabolites
CDP-DG(15:0/15:0); Cytidine monophosphate; Cytidine triphosphate; Dihydroxyacetone phosphate; Glycerol 3-phosphate; LysoPA(15:0/0:0); NAD; NADH; Oleoyl-CoA; PA(15:0/15:0); PG(16:0/16:0); PGP(15:0/15:0); Tetradecanoyl-CoA 

References
PMID 16678169, PMID 21173190, PMID 22409430, PMID 18238778, PMID 16460752, PMID 24549054, PMID 7772607, PMID 14702039, PMID 17974005